Alanine, aspartate and glutamate metabolism in Bacillus thuringiensis subsp. finitimus (strain YBT-020)
Subsystem of Path2Models BMID000000141584, a genome-scale metabolic model of Bacillus thuringiensis subsp. finitimus (strain YBT-020). It holds 31 reactions and 36 genes.
The model assigns no subsystems; reactions are grouped by the KEGG pathway of their KEGG reaction, so a group may be only a fragment of its pathway. Arrows are two-way because the pipeline did not curate directions.

1. 5-phosphoribosylamine:diphosphate phospho-alpha-D-ribosyltransferase (glutamate-amidating) (MNXR55597_i), EC 2.4.2.14
   H2O + L-glutamine zwitterion + 5-phosphoribosyl diphosphate ⇌ diphosphate(3-) + 5-phosphonato-D-ribosylaminium(1-) + L-glutamate  (intracellular)
   Genes: YBT020_01515
   KEGG R01072

2. hydrogen-carbonate:L-glutamine amido-ligase (ADP-forming, carbamate-phosphorylating) (MNXR33037_i), EC 6.3.5.5
   H2O + 2 ATP + L-glutamine zwitterion + bicarbonate ⇌ 2 H(+) + carbamoyl phosphate(2-) + 2 ADP + L-glutamate + phosphate  (intracellular)
   Genes: YBT020_19085 or YBT020_19090
   KEGG R00575

3. carbamoyl-phosphate:L-aspartate carbamoyltransferase (MNXR856_i), EC 2.1.3.2
   H(+) + N-carbamoyl-L-aspartate(2-) + phosphate ⇌ carbamoyl phosphate(2-) + L-aspartate(1-)  (intracellular)
   Genes: YBT020_19100
   KEGG R01397

4. IMP:L-aspartate ligase (GDP-forming) (MNXR54990_i), EC 6.3.4.4
   H(+) + IMP(2-) + L-aspartate(1-) + GTP ⇌ 2 H(+) + GDP(2-) + N(6)-(1,2-dicarboxylatoethyl)-AMP(4-) + phosphate  (intracellular)
   Genes: YBT020_27280
   KEGG R01135

5. N6-(1,2-dicarboxyethyl)AMP AMP-lyase (fumarate-forming) (MNXR514_i), EC 4.3.2.2
   AMP + fumarate(2-) ⇌ N(6)-(1,2-dicarboxylatoethyl)-AMP(4-)  (intracellular)
   Genes: YBT020_01490
   KEGG R01083

6. L-aspartate:ammonia ligase (AMP-forming) (MNXR844_i), EC 6.3.1.1, 6.3.5.4
   H(+) + diphosphate(3-) + AMP + L-asparagine zwitterion ⇌ NH4(+) + ATP + L-aspartate(1-)  (intracellular)
   Genes: YBT020_09450 or YBT020_06425 or YBT020_08125 or YBT020_09185 or YBT020_11530 or YBT020_15490
   KEGG R00483

7. L-aspartate:L-glutamine amido-ligase (AMP-forming) (MNXR33036_i), EC 6.3.5.4
   H2O + ATP + L-glutamine zwitterion + L-aspartate(1-) ⇌ H(+) + diphosphate(3-) + AMP + L-asparagine zwitterion + L-glutamate  (intracellular)
   Genes: YBT020_06425 or YBT020_09185 or YBT020_11530 or YBT020_08125 or YBT020_09450 or YBT020_15490 or YBT020_02890
   KEGG R00578

8. L-Asparagine amidohydrolase (MNXR842_i), EC 3.5.1.1, 3.5.1.38, 3.5.5.4
   NH4(+) + L-aspartate(1-) ⇌ L-asparagine zwitterion + H2O  (intracellular)
   Genes: YBT020_08125 or YBT020_15490 or YBT020_06425 or YBT020_09185 or YBT020_09450 or YBT020_11530
   KEGG R00485

9. L-Aspartate:2-oxoglutarate aminotransferase (MNXR32641_i), EC 2.6.1.1
   oxaloacetate + L-glutamate ⇌ 2-oxoglutarate + L-aspartate(1-)  (intracellular)
   Genes: YBT020_08375
   KEGG R00355

10. L-Glutamate:NADP+ oxidoreductase (transaminating) (MNXR31609_i), EC 1.4.1.13
   H(+) + 2-oxoglutarate + L-glutamine zwitterion + NADPH ⇌ NADP(+) + 2 L-glutamate  (intracellular)
   Genes: YBT020_02890 or YBT020_08100 or YBT020_08375 or YBT020_06425 or YBT020_09185 or YBT020_11530
   KEGG R00114

11. L-glutamate:NAD+ oxidoreductase (transaminating) (MNXR31608_i), EC 1.4.1.14
   H(+) + NADH(2-) + 2-oxoglutarate + L-glutamine zwitterion ⇌ NAD(+) + 2 L-glutamate  (intracellular)
   Genes: YBT020_02890 or YBT020_08100 or YBT020_08375 or YBT020_06425 or YBT020_09185 or YBT020_11530
   KEGG R00093

12. L-glutamate:NAD+ oxidoreductase (deaminating) (MNXR32818_i), EC 1.4.1.2, 1.4.1.3, 1.4.1.4
   H2O + NAD(+) + L-glutamate ⇌ H(+) + NADH(2-) + NH4(+) + 2-oxoglutarate  (intracellular)
   Genes: YBT020_08100 or YBT020_02890 or YBT020_08375
   KEGG R00243

13. 4-aminobutanoate:2-oxoglutarate aminotransferase (MNXR30569_i), EC 2.6.1.19
   4-oxobutanoate + L-glutamate ⇌ 4-aminobutanoate + 2-oxoglutarate  (intracellular)
   Genes: YBT020_01675
   KEGG R01648

14. 4-aminobutyrate transaminase (pyruvate dependent) (MNXR22781_i), EC 2.6.1.-, 2.6.1.96
   4-oxobutanoate + L-alanine zwitterion ⇌ 4-aminobutanoate + pyruvate  (intracellular)
   Genes: YBT020_01675
   KEGG R10178

15. L-Alanine:NAD+ oxidoreductase (deaminating) (MNXR621_i), EC 1.4.1.1
   H2O + L-alanine zwitterion + NAD(+) ⇌ H(+) + NADH(2-) + NH4(+) + pyruvate  (intracellular)
   Genes: YBT020_03235 or YBT020_22745
   KEGG R00396

16. Succinate-semialdehyde:NAD+ oxidoreductase (MNXR4909_i), EC 1.2.1.16, 1.2.1.24
   2 H(+) + NADH(2-) + succinate(2-) ⇌ 4-oxobutanoate + H2O + NAD(+)  (intracellular)
   Genes: YBT020_01685
   KEGG R00713

17. (S)-1-pyrroline-5-carboxylate:NAD+ oxidoreductase (MNXR32068_i), EC 1.5.1.-, 1.5.1.12
   2 H2O + (S)-1-pyrroline-5-carboxylate + NAD(+) ⇌ H(+) + NADH(2-) + L-glutamate  (intracellular)
   Genes: YBT020_01580
   KEGG R00707

18. L-Glutamate:ammonia ligase (ADP-forming) (MNXR32767_i), EC 6.3.1.2
   H(+) + L-glutamine zwitterion + ADP + phosphate ⇌ NH4(+) + ATP + L-glutamate  (intracellular)
   Genes: YBT020_18140 or YBT020_02740 or YBT020_15605
   KEGG R00253

19. L-Glutamine amidohydrolase (MNXR32746_i), EC 1.4.1.13, 1.4.7.1, 3.5.1.2, 3.5.1.38, 4.3.3.6, 6.3.5.4, 6.3.5.5
   H2O + L-glutamine zwitterion ⇌ NH4(+) + L-glutamate  (intracellular)
   Genes: YBT020_02740 or YBT020_15605 or YBT020_18140
   KEGG R00256

20. (S)-1-pyrroline-5-carboxylate:NADP+ oxidoreductase (MNXR32829_i), EC 1.5.1.12
   2 H2O + (S)-1-pyrroline-5-carboxylate + NADP(+) ⇌ H(+) + NADPH + L-glutamate  (intracellular)
   Genes: YBT020_01580
   KEGG R00708

21. L-glutamine:D-fructose-6-phosphate isomerase (deaminating) (MNXR37162_i), EC 2.6.1.16
   L-glutamine zwitterion + beta-D-fructofuranose 6-phosphate(2-) ⇌ 2-ammonio-2-deoxy-D-glucopyranose 6-phosphate(1-) + L-glutamate  (intracellular)
   Genes: YBT020_00785 or YBT020_19960
   KEGG R00768

22. L-Glutamate:NADP+ oxidoreductase (deaminating) (MNXR33333_i), EC 1.4.1.13, 1.4.1.2, 1.4.1.3, 1.4.1.4
   H2O + NADP(+) + L-glutamate ⇌ H(+) + NH4(+) + 2-oxoglutarate + NADPH  (intracellular)
   Genes: YBT020_02890 or YBT020_08100 or YBT020_08375
   KEGG R00248

23. L-Alanine:2-oxoglutarate aminotransferase (MNXR32635_i), EC 2.6.1.2
   pyruvate + L-glutamate ⇌ 2-oxoglutarate + L-alanine zwitterion  (intracellular)
   Genes: YBT020_03235 or YBT020_22745 or YBT020_08375
   KEGG R00258

24. L-Alanine:glyoxylate aminotransferase (MNXR574_i), EC 2.6.1.44
   pyruvate + glycine ⇌ L-alanine zwitterion + glyoxylate  (intracellular)
   Genes: YBT020_03235 or YBT020_22745
   KEGG R00369

25. L-alanine:oxaloacetate aminotransferase (MNXR14595_i), EC 2.6.1.12
   pyruvate + L-aspartate(1-) ⇌ L-alanine zwitterion + oxaloacetate  (intracellular)
   Genes: YBT020_03235 or YBT020_22745
   KEGG R00400

26. L-Aspartic acid:oxygen oxidoreductase (deaminating) (MNXR863_i), EC 1.4.3.15, 1.4.3.16, 1.4.3.2
   H2O + dioxygen + L-aspartate(1-) ⇌ NH4(+) + hydrogen peroxide + oxaloacetate  (intracellular)
   Genes: YBT020_21830
   KEGG R00357

27. L-Aspartate ammonia-lyase (MNXR869_i), EC 3.5.1.38, 4.3.1.1
   NH4(+) + fumarate(2-) ⇌ L-aspartate(1-)  (intracellular)
   Genes: YBT020_03315 or YBT020_09415 or YBT020_15485
   KEGG R00490

28. aspartate racemase (MNXR6487_i), EC 5.1.1.13
   D-aspartate(1-) ⇌ L-aspartate(1-)  (intracellular)
   Genes: YBT020_11390 or YBT020_13240 or YBT020_23415
   KEGG R00491

29. L-Citrulline:L-aspartate ligase (AMP-forming) (MNXR783_i), EC 6.3.4.5
   H(+) + diphosphate(3-) + AMP + (N(omega)-L-arginino)succinate(1-) ⇌ L-citrulline zwitterion + ATP + L-aspartate(1-)  (intracellular)
   Genes: YBT020_22780
   KEGG R01954

30. Succinate-semialdehyde:NADP+ oxidoreductase (MNXR4910_i), EC 1.2.1.16, 1.2.1.79
   2 H(+) + succinate(2-) + NADPH ⇌ 4-oxobutanoate + H2O + NADP(+)  (intracellular)
   Genes: YBT020_01685
   KEGG R00714

31. 2-(Nomega-L-arginino)succinate arginine-lyase (fumarate-forming) (MNXR782_i), EC 4.3.2.1
   L-argininium(1+) + fumarate(2-) ⇌ (N(omega)-L-arginino)succinate(1-)  (intracellular)
   Genes: YBT020_17380 or YBT020_22775 or YBT020_25585
   KEGG R01086